One subsystem of Path2Models BMID000000140243, a genome-scale metabolic model of Legionella longbeachae serogroup 1 (strain NSW150): 8 reactions and 10 genes.
The model assigns no subsystems; reactions are grouped by the KEGG pathway of their KEGG reaction, so a group may be only a fragment of its pathway. Arrows are two-way because the pipeline did not curate directions.

- H2O + acryloyl-CoA(4-) <=> 3-hydroxypropanoyl-CoA(4-) in the intracellular. 3-Hydroxypropionyl-CoA hydro-lyase (EC 4.2.1.116, 4.2.1.17), encoded by LLO_RS09265.
- H(+) + diphosphate(3-) + AMP + (R)-pantothenate <=> beta-alanine zwitterion + ATP + (R)-pantoate in the intracellular. (R)-Pantoate:beta-alanine ligase (AMP-forming) (EC 6.3.2.1), encoded by panC or MetaCyc_GJAR_406_MONOMER.
- H(+) + L-aspartate(1-) <=> CO(2) + beta-alanine zwitterion in the intracellular. L-aspartate 1-carboxy-lyase (beta-alanine-forming) (EC 4.1.1.11, 4.1.1.15), encoded by LLO_RS15130 or panD or MetaCyc_GJAR_134_MONOMER.
- H2O + 3-ammoniopropanal + NAD(+) <=> 2 H(+) + NADH(2-) + beta-alanine zwitterion in the intracellular. 3-aminopropanal:NAD+ oxidoreductase (EC 1.2.1.-, 1.2.1.19, 1.2.1.3, 1.2.1.5, 1.2.1.8), encoded by amaB or LLO_RS12620.
- H2O + 4-ammoniobutanal + NAD(+) <=> 2 H(+) + NADH(2-) + 4-aminobutanoate in the intracellular. 4-aminobutanal:NAD+ 1-oxidoreductase (EC 1.2.1.-, 1.2.1.19, 1.2.1.3), encoded by amaB or LLO_RS12620.
- CoA + 3-oxopropanoate + NAD(+) <=> NADH(2-) + CO(2) + acetyl-CoA(4-) in the intracellular. 3-Oxopropanoate:NAD+ oxidoreductase (decarboxylating, CoA-acetylating) (EC 1.2.1.-, 1.2.1.18, 1.2.1.27), encoded by LLO_RS16520.
- CO(2) + acetyl-CoA(4-) + NADPH <=> CoA + 3-oxopropanoate + NADP(+) in the intracellular. 3-Oxopropanoate:NADP+ oxidoreductase (decarboxylating, CoA-acetylating) (EC 1.2.1.-, 1.2.1.18), encoded by LLO_RS16520 or MetaCyc_GJAR_2398_MONOMER.
- H(+) + NADH(2-) + 3-oxopropanoate <=> NAD(+) + 3-hydroxypropanoate in the intracellular. 3-hydroxypropanoate:NAD+ oxidoreductase (EC 1.1.1.59), no gene assigned.

Subsystem: beta-Alanine metabolism